Pathway: Butanoate metabolism - Acinetobacter baumannii BJAB0715
KEGG pathway abab00650
Organism: Acinetobacter baumannii BJAB0715 (Prokaryotes > Bacteria > other Gammaproteobacteria > Acinetobacter)
Projected from a reference pathway through KEGG orthologs, so not all of it need apply to this organism.
Class: Metabolism > Carbohydrate metabolism

[GABA (gamma-Aminobutyrate) shunt (module M00027, partly present)]
1. L-Glutamate => 4-Aminobutanoate. Reaction R00261. No gene is listed for this step.
2. 4-Aminobutanoate <=> Succinate semialdehyde. 4-Aminobutanoate + 2-Oxoglutarate <=> Succinate semialdehyde + L-Glutamate (R01648, EC 2.6.1.19). Catalysed by 4-aminobutyrate aminotransferase: BJAB0715_03660.
3. Succinate semialdehyde => Succinate. Succinate semialdehyde + NAD+ + H2O <=> Succinate + NADH + H+ (R00713, EC 1.2.1.16). Catalysed by succinate-semialdehyde dehydrogenase / glutarate-semialdehyde dehydrogenase: BJAB0715_00842, BJAB0715_03659. Alternatively: Succinate semialdehyde + NADP+ + H2O <=> Succinate + NADPH + H+ (R00714, EC 1.2.1.16, 1.2.1.79). Catalysed by succinate-semialdehyde dehydrogenase / glutarate-semialdehyde dehydrogenase: BJAB0715_00842, BJAB0715_03659.

[Ketone body biosynthesis, acetyl-CoA => acetoacetate/3-hydroxybutyrate/acetone (module M00088, partly present)]
1. Acetyl-CoA <=> Acetoacetyl-CoA. 2 Acetyl-CoA <=> CoA + Acetoacetyl-CoA (R00238, EC 2.3.1.9). Catalysed by acetyl-CoA C-acetyltransferase: BJAB0715_01951, BJAB0715_02313, BJAB0715_03242, BJAB0715_03252.
2. Acetoacetyl-CoA + Acetyl-CoA => (S)-3-Hydroxy-3-methylglutaryl-CoA. Reaction R01978. No gene is listed for this step.
3. (S)-3-Hydroxy-3-methylglutaryl-CoA => Acetoacetate + Acetyl-CoA. (S)-3-Hydroxy-3-methylglutaryl-CoA <=> Acetyl-CoA + Acetoacetate (R01360, EC 4.1.3.4). Catalysed by hydroxymethylglutaryl-CoA lyase: BJAB0715_01548, BJAB0715_01588.
4. Acetoacetate <=> (R)-3-Hydroxybutanoate. (R)-3-Hydroxybutanoate + NAD+ <=> Acetoacetate + NADH + H+ (R01361, EC 1.1.1.30). Catalysed by 3-hydroxybutyrate dehydrogenase: BJAB0715_01959.
5. From the product of step 3: Acetoacetate => Acetone. Reaction R01366. No gene is listed for this step.

[Further reactions]
  Acetoacetate <=> Acetoacetyl-CoA. Succinyl-CoA + Acetoacetate <=> Succinate + Acetoacetyl-CoA (R00410, EC 2.8.3.5). Catalysed by 3-oxoacid CoA-transferase subunit A: BJAB0715_01954; 3-oxoacid CoA-transferase subunit B: BJAB0715_01953.
  Succinate <=> Fumarate. Quinone + Succinate <=> Hydroquinone + Fumarate (R02164, EC 1.3.5.1). Catalysed by succinate dehydrogenase flavoprotein subunit: BJAB0715_03086; succinate dehydrogenase iron-sulfur subunit: BJAB0715_03085; succinate dehydrogenase cytochrome b subunit: BJAB0715_03088; succinate dehydrogenase membrane anchor subunit: BJAB0715_03087.
  (R)-Malate <=> Pyruvate. (R)-Malate + NAD+ <=> Pyruvate + CO2 + NADH + H+ (R00215, EC 1.1.1.83). Catalysed by tartrate dehydrogenase/decarboxylase / D-malate dehydrogenase: BJAB0715_00838.
  Pyruvate => (S)-2-Acetolactate. (S)-2-Acetolactate + CO2 <=> 2 Pyruvate (R00226, EC 2.2.1.6). Catalysed by acetolactate synthase I/II/III large subunit: BJAB0715_00562, BJAB0715_01071; acetolactate synthase I/III small subunit: BJAB0715_00563.
  (R)-Acetoin <=> (R,R)-Butane-2,3-diol. (R,R)-Butane-2,3-diol + NAD+ <=> (R)-Acetoin + NADH + H+ (R02946, EC 1.1.1.4). Catalysed by (R,R)-butanediol dehydrogenase / meso-butanediol dehydrogenase / diacetyl reductase: BJAB0715_01924; meso-butanediol dehydrogenase / (S,S)-butanediol dehydrogenase / diacetyl reductase: BJAB0715_01923.
  Diacetyl => (R)-Acetoin. (R)-Acetoin + NAD+ <=> Diacetyl + NADH + H+ (R02855, EC 1.1.1.303). Catalysed by (R,R)-butanediol dehydrogenase / meso-butanediol dehydrogenase / diacetyl reductase: BJAB0715_01924; meso-butanediol dehydrogenase / (S,S)-butanediol dehydrogenase / diacetyl reductase: BJAB0715_01923.
  Diacetyl => (S)-Acetoin. Diacetyl + NADH + H+ <=> (S)-Acetoin + NAD+ (R09078, EC 1.1.1.304). Catalysed by meso-butanediol dehydrogenase / (S,S)-butanediol dehydrogenase / diacetyl reductase: BJAB0715_01923.
  (S)-Acetoin <=> (S,S)-Butane-2,3-diol. (S,S)-Butane-2,3-diol + NAD+ <=> (S)-Acetoin + NADH + H+ (R03707, EC 1.1.1.76). Catalysed by meso-butanediol dehydrogenase / (S,S)-butanediol dehydrogenase / diacetyl reductase: BJAB0715_01923.
  Butanoyl-CoA => Crotonoyl-CoA. Butanoyl-CoA + FAD <=> FADH2 + Crotonoyl-CoA (R01175, EC 1.3.8.1). Catalysed by butyryl-CoA dehydrogenase: BJAB0715_00153.
  Crotonoyl-CoA <=> (S)-3-Hydroxybutanoyl-CoA. (S)-3-Hydroxybutanoyl-CoA <=> Crotonoyl-CoA + H2O (R03026, EC 4.2.1.17). Catalysed by enoyl-CoA hydratase: BJAB0715_00154, BJAB0715_01524, BJAB0715_01576; 3-hydroxyacyl-CoA dehydrogenase / enoyl-CoA hydratase / 3-hydroxybutyryl-CoA epimerase: BJAB0715_03253; 3-hydroxyacyl-CoA dehydrogenase / enoyl-CoA hydratase / 3-hydroxybutyryl-CoA epimerase / enoyl-CoA isomerase: BJAB0715_00348.
  (S)-3-Hydroxybutanoyl-CoA <=> Acetoacetyl-CoA. (S)-3-Hydroxybutanoyl-CoA + NAD+ <=> Acetoacetyl-CoA + NADH + H+ (R01975, EC 1.1.1.35). Catalysed by 3-hydroxyacyl-CoA dehydrogenase / enoyl-CoA hydratase / 3-hydroxybutyryl-CoA epimerase: BJAB0715_03253; 3-hydroxyacyl-CoA dehydrogenase / enoyl-CoA hydratase / 3-hydroxybutyryl-CoA epimerase / enoyl-CoA isomerase: BJAB0715_00348.
  (S)-3-Hydroxybutanoyl-CoA <=> Acetoacetyl-CoA. (S)-3-Hydroxybutanoyl-CoA + NADP+ <=> Acetoacetyl-CoA + NADPH + H+ (R01976, EC 1.1.1.157). Catalysed by 3-hydroxybutyryl-CoA dehydrogenase: BJAB0715_01526, BJAB0715_01574.
  (S)-3-Hydroxybutanoyl-CoA <=> (R)-3-Hydroxybutanoyl-CoA (R03276, EC 5.1.2.3). Catalysed by 3-hydroxyacyl-CoA dehydrogenase / enoyl-CoA hydratase / 3-hydroxybutyryl-CoA epimerase: BJAB0715_03253; 3-hydroxyacyl-CoA dehydrogenase / enoyl-CoA hydratase / 3-hydroxybutyryl-CoA epimerase / enoyl-CoA isomerase: BJAB0715_00348.
  (R)-3-Hydroxybutanoyl-CoA <=> Poly-beta-hydroxybutyrate. n (R)-3-Hydroxybutanoyl-CoA <=> Poly-beta-hydroxybutyrate + n CoA (R04254, EC 2.3.1.304). Catalysed by poly[(R)-3-hydroxyalkanoate] polymerase subunit PhaC: BJAB0715_02622.
  Succinyl-CoA <=> Succinate. Succinyl-CoA + Acetate <=> Acetyl-CoA + Succinate (R10343, EC 2.8.3.18). Catalysed by succinyl-CoA:acetate CoA-transferase: BJAB0715_03584.
  meso-2,3-Butanediol <=> (S)-Acetoin. meso-2,3-Butanediol + NAD+ <=> (S)-Acetoin + NADH + H+ (R10504, EC 1.1.1.-). Catalysed by (R,R)-butanediol dehydrogenase / meso-butanediol dehydrogenase / diacetyl reductase: BJAB0715_01924.
  meso-2,3-Butanediol <=> (R)-Acetoin. meso-2,3-Butanediol + NAD+ <=> (R)-Acetoin + NADH + H+ (R10505, EC 1.1.1.-). Catalysed by meso-butanediol dehydrogenase / (S,S)-butanediol dehydrogenase / diacetyl reductase: BJAB0715_01923.
